One subsystem of iMK_draft04 (jdtibochab/sensitivityAnalysis), a genome-scale metabolic model of an organism or community that the file does not name: 3 reactions and 5 genes.
The model file names no subsystems; reactions are grouped by the subsystem or pathway that their identifiers have in BiGG, VMH, KEGG or MetaCyc, so a group may be only a fragment of its pathway.

1. Acetyl CoA synthetase, EC 6.2.1.1
   ATP C10H12N5O13P3 + Coenzyme A + Acetate -> AMP C10H12N5O7P + Acetyl-CoA + Diphosphate  (peroxisome/glyoxysome)
   Genes: CylT006227-RA

2. Alcohol dehydrogenase (ethanol), EC 1.1.1.1, 1.1.1.71
   Ethanol + Nicotinamide adenine dinucleotide <-> Acetaldehyde + H+ + Nicotinamide adenine dinucleotide - reduced  (cytosol)
   Genes: CylT001620-RA or CylT019525-RA or CylT028960-RA

3. Phosphotransacetylase, EC 2.3.1.8
   Acetyl-CoA + Phosphate <-> Coenzyme A + Acetyl phosphate  (cytosol)
   Genes: CylT006016-RA

Subsystem: Pyruvate Metabolism